One subsystem of 2702.332 (emmamglass/Gardnerella_Pangenome), a genome-scale metabolic model of Gardnerella vaginalis: 5 reactions and 5 genes.
The model file names no subsystems; reactions are grouped by the subsystem or pathway that their identifiers have in BiGG, VMH, KEGG or MetaCyc, so a group may be only a fragment of its pathway.
Identifiers like fsl:EJO69_03760 are KEGG genes, often of other species, which seem to stand in for this genome's matching genes.

- D-Mannose1-phosphate ⇌ D-mannose-6-phosphate in the cytosol. D-Mannose 6-phosphate 1,6-phosphomutase (EC 5.4.2.8), encoded by fsl:EJO69_03760.
- ATP + D-Fructose ⇌ ADP + H+ + 6-O-phosphonato-beta-D-fructofuranose in the cytosol. ATP:D-fructose 6-phosphotransferase (EC 2.7.1.1, 2.7.1.4), encoded by gva:HMPREF0424_0462.
- GTP + D-Mannose1-phosphate → PPi + GDP-mannose in the cytosol. Mannose-1-Phosphate Guanylyltransferase (EC 2.7.7.13), encoded by ful:C4N20_04100.
- D-Mannitol + Protein N-pros-phosphohistidine ⇌ 1-O-phosphonato-D-mannitol + Protein histidine in the cytosol. Protein-N(pai)-phosphohistidine:sugar N(pai)-phosphotransferase (EC 2.7.1.69), encoded by dat:HRM2_08670.
- D-fructose-1-phosphate ⇌ D-Glyceraldehyde + Glycerone-phosphate in the cytosol. D-Fructose 1-phosphate D-glyceraldehyde-3-phosphate-lyase (EC 4.1.2.13), encoded by gva:HMPREF0424_0114.

Genes: fsl:EJO69_03760, gva:HMPREF0424_0462, ful:C4N20_04100, dat:HRM2_08670, gva:HMPREF0424_0114

Subsystem: Fructose and mannose metabolism